AGORA 1.03 Clostridium glycolicum ATCC 14880 = DSM 1288: Urea cycle
Organism: Clostridium glycolicum ATCC 14880 = DSM 1288
6 reactions and 7 genes.

1. Acetylornithine deacetylase, reversible
   N(2)-acetyl-L-ornithine + H2O <-> acetate + Ornithine  (cytosol)
   Genes: g.207085.CDS.3498

2. ornithine carbamoyltransferase, EC 2.1.3.3
   Carbamoyl phosphate + Ornithine <-> L-citrulline + H+ + phosphate  (cytosol)
   Genes: g.207085.CDS.1641

3. Ornithine Decarboxylase, EC 4.1.1.17
   H+ + Ornithine -> CO2 + Putrescine  (cytosol)
   Genes: g.207085.CDS.1940 or g.207085.CDS.1406

4. Spermidine Synthase, EC 2.5.1.16
   S-Adenosylmethioninamine + Putrescine -> 5-Methylthioadenosine + H+ + Spermidine  (cytosol)
   Genes: g.207085.CDS.2152

5. Arginase, EC 3.5.3.1
   L-argininium(1+) + H2O -> Ornithine + Urea  (cytosol)
   Genes: g.207085.CDS.1046 or g.207085.CDS.1642

6. L-Glutamate 5-Semialdehyde Dehydratase (Spontaneous)
   L-Glutamate 5-semialdehyde -> 1-Pyrroline-5-carboxylate + H2O + H+  (cytosol)
   Genes: unknown gene

Genes: g.207085.CDS.3498, g.207085.CDS.1046, g.207085.CDS.1642, g.207085.CDS.1641, g.207085.CDS.1940, g.207085.CDS.1406, g.207085.CDS.2152